Klebsiella_oxytoca_Metacyc (JunGeng/Microbiota-D3): pyruvate decarboxylation to acetyl CoA
Organism: Klebsiella oxytoca
3 reactions and 7 genes.

- NAD+ + Pyruvate-dehydrogenase-dihydrolipoate => NADH + H+ + Pyruvate-dehydrogenase-lipoate in the system. dihydrolipoamide dehydrogenase;lipoate acetyltransferase N6-(dihydrolipoyl)lysine:NAD+ oxidoreductase;dihydrolipoyl dehydrogenase (EC 1.8.1.4), encoded by WP_000209296.1 or lpdA [WP_004098637.1] or WP_032749104.1 or WP_047722550.1. PMID 13767908, 13471525, 16746974, 10966480.
- H+ + pyruvate + Pyruvate-dehydrogenase-lipoate => CO2 + Pyruvate-dehydrogenase-acetylDHlipoyl in the system. pyruvate dehydrogenase;pyruvate dehydrogenase (lipoamide);pyruvate:[dihydrolipoyllysine-residue acetyltransferase]-lipoyllysine 2-oxidoreductase (EC 1.2.4.1), encoded by WP_004098634.1.
- CoA + Pyruvate-dehydrogenase-acetylDHlipoyl => acetyl-CoA + Pyruvate-dehydrogenase-dihydrolipoate in the system. dihydrolipoyllysine-residue acetyltransferase;dihydrolipoamide acetyltransferase;lipoate acetyltransferase (EC 2.3.1.12), encoded by WP_047723901.1 or WP_047724460.1.

Genes: WP_000209296.1, lpdA, WP_032749104.1, WP_047722550.1, WP_047723901.1, WP_047724460.1, WP_004098634.1